Selenoamino acid metabolism in an organism or community that the file does not name
Subsystem of SRR9206107.asm1 (Gibbons-Lab/2021_microbiome_course_data), a genome-scale metabolic model of an organism or community that the file does not name. It holds 6 reactions and 7 genes.
The model file names no subsystems; reactions are grouped by the subsystem or pathway that their identifiers have in BiGG, VMH, KEGG or MetaCyc, so a group may be only a fragment of its pathway.

1. Se-Adenosylselenohomocysteine hydrolase (SEAHCYSHYD), EC 3.3.1.1
   H2O + Se-Adenosylselenohomocysteine -> Adenosine + Selenohomocysteine  (cytosol)
   Genes: k141_100_123 or k141_100_148
   MetaNetX MNXR104302

2. Se-Adenosylselenohomocysteine hydrolase (SEAHCYSHYD_1), EC 3.3.1.1
   H2O + Se-Adenosylselenohomocysteine <-> Adenosine + Selenohomocysteine  (cytosol)
   Genes: k141_100_123
   MetaNetX MNXR104302

3. Selenate adenylyltransferase (SELADT), EC 2.7.7.4
   ATP + H+ + Selenate -> Adenylylselenate + Diphosphate  (cytosol)
   Genes: k141_86_365 or (k141_86_366 and k141_86_367)
   MetaNetX MNXR104310

4. Adenylyl-selenate kinase (ADSELK), EC 2.7.1.25
   Adenylylselenate + ATP -> 3'-Phosphoadenylylselenate + ADP + H+  (cytosol)
   Genes: k141_86_365 or (k141_86_366 and k141_86_367)
   MetaNetX MNXR95491

5. O3-Acetyl-L-serine acetate-lyase (adding hydrogen sulfide), cytosol (ACSERL), EC 2.5.1.47
   O-Acetyl-L-serine + Selenide -> Acetate + Selenocysteine  (cytosol)
   Genes: k141_79_66
   KEGG R03601; MetaNetX MNXR95414

6. Selenocysteine lyase (nadph) (SELCYSLY3)
   NADPH + Selenocysteine -> L-Alanine + NADP+ + Selenide  (cytosol)
   Genes: k141_106_168
   MetaNetX MNXR104313